Methionine Metabolism in Porphyromonas somerae KA00683
Subsystem of EMBL GEMs Porphyromonas somerae KA00683, a genome-scale metabolic model of Porphyromonas somerae KA00683. It holds 14 reactions and 4 genes.
The model file names no subsystems; reactions are grouped by the subsystem or pathway that their identifiers have in BiGG, VMH, KEGG or MetaCyc, so a group may be only a fragment of its pathway.

reaction | equation | compartment | EC | gene rule | PMID
AHCi: Adenosylhomocysteinase | S-Adenosyl-L-homocysteine + H2O <=> Adenosine + L-Homocysteine | cytosol | 3.3.1.1 | - | -
CYSTS: Cystathionine beta synthase | L-Homocysteine + L-Serine => L-Cystathionine + H2O | cytosol | 4.2.1.22 | - | -
CYSTGL: Cystathionine g lyase | L-Cystathionine + H2O => 2-Oxobutanoate + L-Cysteine + Ammonium | cytosol | 4.4.1.1 | - | -
SHSL1: O-succinylhomoserine lyase (L-cysteine) | L-Cysteine + O-Succinyl-L-homoserine => L-Cystathionine + H+ + Succinate | cytosol | 2.5.1.48 | WP_060935027.1 | -
HSERTA: Homoserine O trans acetylase | Acetyl-CoA + L-Homoserine <=> Coenzyme A + O Acetyl L homoserine | cytosol | 2.3.1.31 | WP_060935027.1 or WP_060935028.1 | -
AHSERL2: O acetylhomoserine  thiol  lyase | Hydrogen sulfide + O Acetyl L homoserine => Acetate + H+ + L-Homocysteine | cytosol | 2.5.1.49 | WP_060935027.1 | -
HSST: Homoserine O-succinyltransferase | L-Homoserine + Succinyl-CoA => Coenzyme A + O-Succinyl-L-homoserine | cytosol | 2.3.1.46 | - | -
SHSL2r: O-succinylhomoserine lyase (H2S) | Hydrogen sulfide + O-Succinyl-L-homoserine => H+ + L-Homocysteine + Succinate | cytosol | 2.5.1.48 | WP_060935027.1 | -
METAT: Methionine adenosyltransferase | ATP + H2O + L-Methionine => S-Adenosyl-L-methionine + Phosphate + Diphosphate | cytosol | 2.5.1.6 | WP_060936011.1 | -
METGL: Methionine g lyase | H2O + L-Methionine => 2-Oxobutanoate + Ammonium + Methanethiol | cytosol | 4.4.1.11 | - | -
METOX1s: Methionine oxidation (spontaneous) | Hydrogen peroxide + L-Methionine => H2O + L-Methionine Sulfoxide | cytosol | - | none (spontaneous) | -
METSOXR1: L-methionine-S-oxide reductase | L-Methionine Sulfoxide + Reduced thioredoxin => H2O + L-Methionine + Oxidized thioredoxin | cytosol | 1.8.4.14 | WP_060935850.1 | -
METOX2s: Methionine oxidation 2 (spontaneous) | Hydrogen peroxide + L-Methionine => H2O + L-methionine-R-sulfoxide | cytosol | - | none (spontaneous) | -
METSOXR2: L-methionine-R-sulfoxide reductase | L-methionine-R-sulfoxide + Reduced thioredoxin => H2O + L-Methionine + Oxidized thioredoxin | cytosol | 1.8.4.14 | WP_060935850.1 | -

Genes: WP_060935027.1, WP_060935028.1, WP_060936011.1, WP_060935850.1